AGORA2 Actinobacillus pleuropneumoniae serovar 4 str M62: Purine catabolism
Organism: Actinobacillus pleuropneumoniae serovar 4 str M62
9 reactions and 8 genes.

1. 5aizc decarboxylase, EC 4.1.1.21
   5-amino-1-(5-phospho-D-ribosyl)imidazole-4-carboxylate + H+ -> 5-amino-1-(5-phospho-D-ribosyl)imidazole + CO2  (cytosol)
   Genes: (APPSER4_RS03195 and APPSER4_RS03185) or APPSER4_RS03195 or APPSER4_RS03185
   MetaNetX MNXR81638

2. 5-Nucleotidase (IMP), EC 3.1.3.5, 3.1.3.99
   H2O + IMP -> Inosine + phosphate  (cytosol)
   Genes: APPSER4_RS03770
   Rhea 27721; KEGG R01126; MetaNetX MNXR102030

3. Purine-Nucleoside Phosphorylase (Inosine), EC 2.4.2.1, 2.4.2.15
   Inosine + phosphate <-> Hypoxanthine + alpha-D-Ribose 1-phosphate  (cytosol)
   Genes: APPSER4_RS05055 or deoD [WP_005597795.1]
   Rhea 27649; KEGG R01863; MetaNetX MNXR103347

4. Purine-Nucleoside Phosphorylase (Deoxyinosine), EC 2.4.2.1, 2.4.2.4
   Deoxyinosine + phosphate <-> 2-Deoxy-D-ribose 1-phosphate + Hypoxanthine  (cytosol)
   Genes: APPSER4_RS05055 or deoD [WP_005597795.1]
   Rhea 27753; KEGG R02748; MetaNetX MNXR103348

5. Purine-Nucleoside Phosphorylase (Deoxyadenosine), EC 2.4.2.1
   2-deoxyadenosine + phosphate <-> 2-Deoxy-D-ribose 1-phosphate + Adenine  (cytosol)
   Genes: APPSER4_RS05055 or deoD [WP_005597795.1]
   Rhea 27745; KEGG R02557; MetaNetX MNXR103344

6. Purine-Nucleoside Phosphorylase (Deoxyguanosine), EC 2.4.2.1, 2.4.2.4
   Deoxyguanosine + phosphate <-> 2-Deoxy-D-ribose 1-phosphate + Guanine  (cytosol)
   Genes: APPSER4_RS05055 or deoD [WP_005597795.1]
   Rhea 27741; KEGG R01969; MetaNetX MNXR103346

7. Purine-Nucleoside Phosphorylase (Guanosine), EC 2.4.2.1, 2.4.2.15
   Guanosine + phosphate <-> Guanine + alpha-D-Ribose 1-phosphate  (cytosol)
   Genes: APPSER4_RS05055 or deoD [WP_005597795.1]
   Rhea 13236; KEGG R02147; MetaNetX MNXR103345

8. Purine nucleoside:orthophosphate ribosyltransferase
   Nebularine + phosphate <-> Purine + alpha-D-Ribose 1-phosphate  (cytosol)
   Genes: deoD [WP_005597795.1]

9. xanthine phosphoribosyltransferase, EC 2.4.2.22, 2.4.2.8
   5-Phospho-alpha-D-ribose 1-diphosphate + Xanthine -> Diphosphate + Xanthosine 5-phosphate  (cytosol)
   Genes: APPSER4_RS03320 or APPSER4_RS01350 or gpt [WP_005596130.1]
   KEGG R02142; MetaNetX MNXR105243